One subsystem of SRR9275069.asm1 (Gibbons-Lab/2021_microbiome_course_data), a genome-scale metabolic model of an organism or community that the file does not name: 16 reactions and 20 genes.
The model file names no subsystems; reactions are grouped by the subsystem or pathway that their identifiers have in BiGG, VMH, KEGG or MetaCyc, so a group may be only a fragment of its pathway.

1. Aspartate kinase, EC 2.7.2.4
   L-Aspartate + ATP <-> 4-Phospho-L-aspartate + ADP  (cytosol)
   Genes: k141_30_21 or k141_48_192

2. Aspartate-semialdehyde dehydrogenase, EC 1.2.1.11
   L-Aspartate 4-semialdehyde + NADP+ + Phosphate <-> 4-Phospho-L-aspartate + H+ + NADPH  (cytosol)
   Genes: k141_48_194

3. L-allo-threonine dehydrogenase, EC 1.1.1.381
   L-Allo-threonine + NADP+ <-> L-2-Amino-3-oxobutanoate + H+ + NADPH  (cytosol)

4. Homoserine dehydrogenase (NADPH), EC 1.1.1.3
   L-Homoserine + NADP+ <-> L-Aspartate 4-semialdehyde + H+ + NADPH  (cytosol)
   Genes: k141_41_19 or k141_48_192

5. Dihydrodipicolinate synthase
   L-Aspartate 4-semialdehyde + Pyruvate -> 2,3-Dihydrodipicolinate + 2 H2O + H+  (cytosol)
   Genes: k141_27_21

6. Dihydrodipicolinate reductase (NADPH), EC 1.3.1.26
   2,3-Dihydrodipicolinate + H+ + NADPH -> NADP+ + 2,3,4,5-Tetrahydrodipicolinate  (cytosol)
   Genes: k141_27_22

7. Tetrahydrodipicolinate succinylase, EC 2.3.1.117
   H2O + Succinyl-CoA + 2,3,4,5-Tetrahydrodipicolinate -> CoA + N-Succinyl-2-L-amino-6-oxoheptanedioate  (cytosol)
   Genes: k141_22_8 or k141_31_123

8. Succinyldiaminopimelate transaminase, EC 2.6.1.17
   2-Oxoglutarate + N-Succinyl-LL-2,6-diaminoheptanedioate <-> L-Glutamate + N-Succinyl-2-L-amino-6-oxoheptanedioate  (cytosol)
   Genes: k141_31_104 or k141_48_64 or k141_51_28 or k141_52_148

9. Homoserine kinase, EC 2.7.1.39
   ATP + L-Homoserine -> ADP + H+ + O-Phospho-L-homoserine  (cytosol)
   Genes: k141_41_18

10. Threonine synthase, EC 4.2.3.1
   H2O + O-Phospho-L-homoserine -> Phosphate + L-Threonine  (cytosol)
   Genes: k141_31_76

11. Threonine aldolase, EC 4.1.2.48, 4.1.2.5
   L-Threonine -> Acetaldehyde + Glycine  (cytosol)
   Genes: k141_31_144 or k141_31_75

12. Succinyl-diaminopimelate desuccinylase, EC 3.5.1.18
   H2O + N-Succinyl-LL-2,6-diaminoheptanedioate -> LL-2,6-Diaminoheptanedioate + Succinate  (cytosol)
   Genes: k141_41_11

13. Diaminopimelate epimerase, EC 5.1.1.7
   LL-2,6-Diaminoheptanedioate <-> Meso-2,6-Diaminoheptanedioate  (cytosol)
   Genes: k141_13_52

14. Diaminopimelate decarboxylase, EC 4.1.1.20
   Meso-2,6-Diaminoheptanedioate + H+ -> CO2 + L-Lysine  (cytosol)
   Genes: k141_41_20

15. Lysine decarboxylase, EC 4.1.1.18
   H+ + L-Lysine -> 1,5-Diaminopentane + CO2  (cytosol)
   Genes: k141_42_24

16. L-allo-Threonine Aldolase
   L-Allo-threonine -> Acetaldehyde + Glycine  (cytosol)
   Genes: k141_31_75

Subsystem: Threonine and Lysine Metabolism